Path2Models BMID000000141390: Biosynthesis of type II polyketide products
Organism: Shigella boydii serotype 4 (strain Sb227)
1 reaction and 2 genes.
The model assigns no subsystems; reactions are grouped by the KEGG pathway of their KEGG reaction, so a group may be only a fragment of its pathway. Arrows are two-way because the pipeline did not curate directions.

reaction | equation | compartment | EC | gene rule | PMID
MNXR55427_i: FMNH2:NAD+ oxidoreductase | 2 H(+) + NADH(2-) + flavin mononucleotide ⇌ FMNH2 + NAD(+) | intracellular | 1.5.1.-, 1.5.1.29, 1.5.1.39, 1.5.1.41, 1.5.1.42 | SBO_3856 or SBO_2228 | -